De Novo Triacylglycerol Biosynthesis TG(18:3(9Z,12Z,15Z)/22:4(7Z,10Z,13Z,16Z)/20:5(5Z,8Z,11Z,14Z,17Z)) (SMP0138759)

Organism: Mus musculus
Category: Metabolite Pathway / Metabolic

Summary:
A triglyceride (TG, triacylglycerol, TAG, or triacylglyceride) is an ester derived from glycerol and three fatty acids. Triglycerides are the main constituents of body fat in humans and other animals, as well as vegetable fat. They are also present in the blood to enable the bidirectional transference of adipose fat and blood glucose from the liver, and are a major component of human skin oils. (Wikipedia) De novo biosynthesis of triglycerides is also known as the phosphatidic acid pathway, and it is mainly associated with the liver and adipose tissue. All membrane-localized enzymes are coloured dark green in the image. First, dihydroxyacetone phosphate (or glycerone phosphate) from glycolysis is used by the cytosolic enzyme glycerol-3-phosphate dehydrogenase [NAD(+)] to synthesize sn-glycerol 3-phosphate. Second, the mitochondrial outer membrane enzyme glycerol-3-phosphate acyltransferase esterifies an acyl-group to the sn-1 position of sn-glycerol 3-phosphate to form 1-acyl-sn-glycerol 3-phosphate (lysophosphatidic acid or LPA). The next three steps are localized to the endoplasmic reticulum membrane. The enzyme 1-acyl-sn-glycerol-3-phosphate acyltransferase converts LPA into phosphatidic acid (1,2-diacyl-sn-glycerol 3-phosphate) by esterifying an acyl-group to the sn-2 position of the glycerol backbone. Next, magnesium-dependent phosphatidate phosphatase catalyzes the conversion of phosphatidic acid into diacylglycerol. Last, the enzyme diacylglycerol O-acyltransferase synthesizes triacylglycerol from diacylglycerol and a fatty acyl-CoA.

Proteins:
Glycerol-3-phosphate dehydrogenase [NAD(+)], cytoplasmic (Gpd1, P13707); Glycerol-3-phosphate dehydrogenase [NAD(+)], cytoplasmic (Gpd1, Q5DTS5); Glycerol-3-phosphate acyltransferase; 1-acyl-sn-glycerol-3-phosphate acyltransferase

Genes in the diagram:
Gpam, Agpat1, Lpin1, Dgat1

Metabolites:
Adrenoyl-CoA; Coenzyme A; DG(18:3(9Z,12Z,15Z)/22:4(7Z,10Z,13Z,16Z)/0:0); Dihydroxyacetone phosphate; Eicosapentaenoyl-CoA; Glycerol 3-phosphate; Hydrogen Ion; LysoPA(18:3(9Z,12Z,15Z)/0:0); NAD; NADH; PA(18:3(9Z,12Z,15Z)/22:4(7Z,10Z,13Z,16Z)); Phosphate; TG(18:3(9Z,12Z,15Z)/22:4(7Z,10Z,13Z,16Z)/20:5(5Z,8Z,11Z,14Z,17Z)); Water; α-Linolenoyl-CoA

Reactions among these elements:
1. Dihydroxyacetone phosphate + NADH => Glycerol 3-phosphate + NAD; catalyst: Glycerol-3-phosphate dehydrogenase [NAD(+)], cytoplasmic (Gpd1)
2. α-Linolenoyl-CoA + Glycerol 3-phosphate => Coenzyme A + LysoPA(18:3(9Z,12Z,15Z)/0:0); catalyst: Glycerol-3-phosphate acyltransferase (Gpam)
3. LysoPA(18:3(9Z,12Z,15Z)/0:0) + Adrenoyl-CoA => Coenzyme A + PA(18:3(9Z,12Z,15Z)/22:4(7Z,10Z,13Z,16Z)); catalyst: 1-Acyl-sn-glycerol-3-phosphate acyltransferase (Agpat2)
4. PA(18:3(9Z,12Z,15Z)/22:4(7Z,10Z,13Z,16Z)) + Water => DG(18:3(9Z,12Z,15Z)/22:4(7Z,10Z,13Z,16Z)/0:0) + Phosphate; catalyst: Phosphatidate phosphatase (Lpin1)
5. DG(18:3(9Z,12Z,15Z)/22:4(7Z,10Z,13Z,16Z)/0:0) + Eicosapentaenoyl-CoA => TG(18:3(9Z,12Z,15Z)/22:4(7Z,10Z,13Z,16Z)/20:5(5Z,8Z,11Z,14Z,17Z)) + Coenzyme A; catalyst: Diacylglycerol O-acyltransferase

References:
PMID 3027100, PMID 3755721, PMID 3015943, PMID 1721057, PMID 16682971, PMID 16141072, PMID 9299423, PMID 14656967, PMID 15367102, PMID 11792863, PMID 11138012, PMID 978903